Aminobenzoate degradation in Porphyromonas gingivalis ATCC 33277
Subsystem of AGORA2 Porphyromonas gingivalis ATCC 33277, a genome-scale metabolic model of Porphyromonas gingivalis ATCC 33277, version 2.01. It holds 3 reactions and 4 genes.
Reactions are grouped by the subsystem they have in other AGORA2 strains.

1. 4 hydroxybenzoate carboxy lyase phenol forming (4HBZCL)
   4-hydroxybenzoate + H+ <=> CO2 + Phenol  (cytoplasm)
   Genes: CF001_RS15080

2. 4-Nitrophenyl phosphate phosphohydrolase (4NTPPH2), EC 3.1.3.1, 3.1.3.2, 3.1.3.41
   4-nitrophenyl phosphate(2-) + H2O => H+ + phosphate + 4-Hydroxynitrobenzene, p-Nitrophenol  (cytoplasm)
   Genes: CF001_RS15415 or PGN_RS05030 [WP_012457985.1]

3. Dihydrophloroglucinol hydrolase (DHPGH)
   Dihydrophloroglucinol + H2O <=> 3-Hydroxy-5-oxohexanoate + H+  (cytoplasm)
   Genes: CF001_RS11615